Phenylalanine, tyrosine and tryptophan biosynthesis in Nonlabens dokdonensis (strain DSM 17205 / KCTC 12402 / DSW-6)
Subsystem of Path2Models BMID000000142104, a genome-scale metabolic model of Nonlabens dokdonensis (strain DSM 17205 / KCTC 12402 / DSW-6). It holds 29 reactions and 20 genes.
The model assigns no subsystems; reactions are grouped by the KEGG pathway of their KEGG reaction, so a group may be only a fragment of its pathway. Arrows are two-way because the pipeline did not curate directions.

- H2O + D-glyceraldehyde 3-phosphate + L-tryptophan zwitterion <-> L-serine + (1S,2R)-1-C-(indol-3-yl)glycerol 3-phosphate(2-) in the intracellular. L-serine hydro-lyase [adding 1-C-(indol-3-yl)glycerol 3-phosphate; L-tryptophan and glyceraldehyde-3-phosphate-forming] (EC 4.2.1.20), encoded by DDD_0599 or DDD_0600.
- indole + D-glyceraldehyde 3-phosphate <-> (1S,2R)-1-C-(indol-3-yl)glycerol 3-phosphate(2-) in the intracellular. (1S,2R)-1-C-(indol-3-yl)glycerol 3-phosphate D-glyceraldehyde-3-phosphate-lyase (EC 4.1.2.8, 4.2.1.20), encoded by DDD_0600.
- H(+) + 1-(2-carboxylatophenylamino)-1-deoxy-D-ribulose 5-phosphate(3-) <-> CO(2) + H2O + (1S,2R)-1-C-(indol-3-yl)glycerol 3-phosphate(2-) in the intracellular. 1-(2-Carboxyphenylamino)-1-deoxy-D-ribulose-5-phosphate carboxy-lyase(cyclizing) (EC 4.1.1.48), encoded by DDD_0597.
- H(+) + prephenate <-> CO(2) + H2O + keto-phenylpyruvate in the intracellular. prephenate hydro-lyase (decarboxylating; phenylpyruvate-forming) (EC 1.3.1.12, 4.2.1.51, 4.2.1.91), encoded by DDD_1902.
- H(+) + L-arogenate(1-) <-> CO(2) + H2O + L-phenylalanine in the intracellular. L-arogenate hydro-lyase (decarboxylating; L-phenylalanine-forming) (EC 4.2.1.51, 4.2.1.91), encoded by DDD_1902.
- prephenate + NAD(+) <-> NADH(2-) + CO(2) + 3-(4-hydroxyphenyl)pyruvate in the intracellular. Prephenate:NAD+ oxidoreductase(decarboxylating) (EC 1.3.1.12, 1.3.1.43, 1.3.1.52), encoded by DDD_1904.
- 2-oxoglutarate + L-tyrosine zwitterion <-> 3-(4-hydroxyphenyl)pyruvate + L-glutamate in the intracellular. L-tyrosine:2-oxoglutarate aminotransferase (EC 2.6.1.1, 2.6.1.5, 2.6.1.57, 2.6.1.9), encoded by DDD_0580 or DDD_1856 or DDD_0607.
- CO(2) + 3-(4-hydroxyphenyl)pyruvate + NADPH <-> NADP(+) + prephenate in the intracellular. Prephenate:NADP+ oxidoreductase(decarboxylating) (EC 1.3.1.13, 1.3.1.43), encoded by DDD_1904.
- H(+) + NADPH + 3-Dehydroshikimate <-> NADP(+) + shikimate in the intracellular. Shikimate:NADP+ 3-oxidoreductase (EC 1.1.1.25, 1.1.1.282), encoded by DDD_3408.
- H(+) + 3-phosphoshikimate + ADP <-> ATP + shikimate in the intracellular. ATP:shikimate 3-phosphotransferase (EC 2.7.1.71), encoded by DDD_2399.
- 3-Dehydroshikimate + pyrroloquinoline quinol(3-) <-> pyrroloquinoline quinone + shikimate in the intracellular. Shikimate:pyrroloquinoline-quinone 3-oxidoreductase (EC 1.1.5.8, 1.1.99.25), encoded by DDD_3408.
- H(+) + NADH(2-) + 3-Dehydroshikimate <-> shikimate + NAD(+) in the intracellular. shikimate:NAD+ 3-oxidoreductase (EC 1.1.1.-, 1.1.1.25, 1.1.1.282), encoded by DDD_3408.
- H2O + NAD(+) + L-phenylalanine <-> H(+) + NADH(2-) + NH4(+) + keto-phenylpyruvate in the intracellular. L-phenylalanine:NAD+ oxidoreductase (deaminating) (EC 1.4.1.20, 1.4.1.9), encoded by DDD_0580 or DDD_0607 or DDD_1856.
- H(+) + anthranilate + H2O + pyruvate <-> NH4(+) + chorismate(2-) in the intracellular. chorismate pyruvate-lyase (amino-accepting; anthranilate-forming) (EC 4.1.3.27), encoded by DDD_0593 or DDD_0595.
- chorismate(2-) + phosphate <-> 5-O-(1-carboxylatovinyl)-3-phosphonatoshikimate in the intracellular. 5-O-(1-Carboxyvinyl)-3-phosphoshikimate phosphate-lyase (chorismate-forming) (EC 4.2.3.5), encoded by DDD_3062.
- 3-phosphoshikimate + phosphoenolpyruvate <-> 5-O-(1-carboxylatovinyl)-3-phosphonatoshikimate + phosphate in the intracellular. Phosphoenolpyruvate:3-phosphoshikimate 5-O-(1-carboxyvinyl)-transferase (EC 2.5.1.19), encoded by DDD_1911.
- H(+) + anthranilate + pyruvate + L-glutamate <-> chorismate(2-) + L-glutamine zwitterion in the intracellular. Chorismate pyruvate-lyase (amino-accepting) (EC 4.1.3.27), encoded by DDD_0593 or DDD_0595.
- chorismate(2-) <-> prephenate in the intracellular. Chorismate pyruvatemutase (EC 5.4.99.5), encoded by DDD_1905.
- H2O + dioxygen + L-phenylalanine <-> NH4(+) + keto-phenylpyruvate + hydrogen peroxide in the intracellular. L-Phenylalanine:oxygen oxidoreductase (deaminating) (EC 1.4.3.2), encoded by DDD_0580 or DDD_0607 or DDD_1856.
- H(+) + H2O + dioxygen + L-tyrosine zwitterion <-> H(+) + NH4(+) + 3-(4-hydroxyphenyl)pyruvate + hydrogen peroxide in the intracellular. L-Tyrosine:oxygen oxidoreductase (deaminating) (EC 1.4.3.2), encoded by DDD_0580 or DDD_0607 or DDD_1856.
- pyruvate + L-tyrosine zwitterion <-> 3-(4-hydroxyphenyl)pyruvate + L-alanine zwitterion in the intracellular. L-tyrosine:pyruvate aminotransferase (EC 2.6.1.58), encoded by DDD_0580 or DDD_0607 or DDD_1856.
- pyruvate + L-phenylalanine <-> keto-phenylpyruvate + L-alanine zwitterion in the intracellular. L-phenylalanine:pyruvate aminotransferase (EC 2.6.1.58), encoded by DDD_0580 or DDD_0607 or DDD_1856.
- 2-oxoglutarate + L-phenylalanine <-> keto-phenylpyruvate + L-glutamate in the intracellular. L-Phenylalanine:2-oxoglutarate aminotransferase (EC 2.6.1.1, 2.6.1.24, 2.6.1.42, 2.6.1.5, 2.6.1.57, 2.6.1.58, 2.6.1.60, 2.6.1.7, 2.6.1.9), encoded by DDD_0607 or DDD_0580 or DDD_1856.
- 5,6,7,8-tetrahydrobiopterin + dioxygen + L-phenylalanine <-> H2O + D-erythro-7,8-dihydrobiopterin + L-tyrosine zwitterion in the intracellular. L-Phenylalanine,tetrahydrobiopterin:oxygen oxidoreductase (4-hydroxylating) (EC 1.14.16.1), encoded by DDD_0620.
- H2O + L-tryptophan zwitterion <-> indole + L-serine in the intracellular. L-serine hydro-lyase (adding indole; L-tryptophan-forming) (EC 4.2.1.122, 4.2.1.20), encoded by DDD_0599 or DDD_0600.
- anthranilate + 5-phosphoribosyl diphosphate <-> diphosphate(3-) + N-(5-phosphonato-beta-D-ribosyl)anthranilate in the intracellular. N-(5-Phospho-D-ribosyl)anthranilate:pyrophosphate phosphoribosyl-transferase (EC 2.4.2.18), encoded by DDD_0596.
- N-(5-phosphonato-beta-D-ribosyl)anthranilate <-> 1-(2-carboxylatophenylamino)-1-deoxy-D-ribulose 5-phosphate(3-) in the intracellular. N-(5-Phospho-beta-D-ribosyl)anthranilate ketol-isomerase (EC 5.3.1.24), encoded by DDD_0598.
- H2O + 3-Dehydroshikimate <-> (-)-3-dehydroquinate in the intracellular. 3-Dehydroquinate hydro-lyase (EC 4.2.1.10), encoded by DDD_2151.
- (-)-3-dehydroquinate + phosphate <-> 7-phospho-2-dehydro-3-deoxy-D-arabino-heptonate in the intracellular. 2-Dehydro-3-deoxy-D-arabino-heptonate 7-phosphate phosphate-lyase (cyclyzing) (EC 4.2.3.4, 4.6.1.3), encoded by DDD_2868.